KBase model GCF_000697965.2: One carbon pool by folate
Organism: Ensifer adhaerens
8 reactions and 9 genes.
The model file names no subsystems; reactions are grouped by the subsystem or pathway that their identifiers have in BiGG, VMH, KEGG or MetaCyc, so a group may be only a fragment of its pathway.

1. 5-methyltetrahydrofolate:NADP+ oxidoreductase (rxn00910_c0), EC 1.5.1.20
   NADP + 5-Methyltetrahydrofolate ⇌ NADPH + H+ + 5-10-Methylenetetrahydrofolate  (cytosol)
   Genes: FA04_RS08960 and metF

2. 5,10-methylenetetrahydrofolate:NADP+ oxidoreductase (rxn00907_c0), EC 1.5.1.5
   NADP + 5-10-Methylenetetrahydrofolate ⇌ NADPH + 5-10-Methenyltetrahydrofolate  (cytosol)
   Genes: folD

3. 5,10-Methenyltetrahydrofolate 5-hydrolase(decyclizing) (rxn01211_c0), EC 3.5.4.9
   H2O + 5-10-Methenyltetrahydrofolate ⇌ H+ + 10-Formyltetrahydrofolate  (cytosol)
   Genes: FA04_RS12290 or folD

4. Formate:tetrahydrofolate ligase (ADP-forming) (rxn00690_c0), EC 6.3.4.3
   ATP + Formate + Tetrahydrofolate ⇌ ADP + Phosphate + 10-Formyltetrahydrofolate  (cytosol)
   Genes: FA04_RS12290

5. 5-methyltetrahydrofolate:NAD+ oxidoreductase (rxn04954_c0), EC 1.5.1.20
   NAD + 5-Methyltetrahydrofolate ⇌ NADH + H+ + 5-10-Methylenetetrahydrofolate  (cytosol)
   Genes: FA04_RS08960 and metF

6. 5-Formyltetrahydrofolate cyclo-ligase (ADP-forming) (rxn01653_c0), EC 6.3.3.2
   ATP + 5-Formyltetrahydrofolate → ADP + Phosphate + 5-10-Methenyltetrahydrofolate  (cytosol)
   Genes: FA04_RS14960

7. 5,6,7,8-Tetrahydrofolate:NADP+ oxidoreductase (rxn00686_c0), EC 1.5.1.3
   NADP + Tetrahydrofolate ⇌ NADPH + H+ + Dihydrofolate  (cytosol)
   Genes: FA04_RS04505 or (FA04_RS10665 and FA04_RS27040 and FA04_RS11150)

8. Dihydrofolate:NADP+ oxidoreductase (rxn01602_c0), EC 1.5.1.3
   NADP + Dihydrofolate ⇌ NADPH + H+ + Folate  (cytosol)
   Genes: FA04_RS04505 or (FA04_RS27040 and FA04_RS10665 and FA04_RS11150)

Genes: FA04_RS08960, metF, folD, FA04_RS12290, FA04_RS14960, FA04_RS04505, FA04_RS27040, FA04_RS10665, FA04_RS11150